Cardiolipin Biosynthesis CL(i-13:0/i-20:0/i-19:0/a-25:0) (SMP0059752, PW060696)

Organism: Homo sapiens
Category: Disease

Description:
Cardiolipin (CL) is an important component of the inner mitochondrial membrane where it constitutes about 20% of the total lipid composition. It is essential for the optimal function of numerous enzymes that are involved in mitochondrial energy metabolism. (Wikipedia) Cardiolipin biosynthesis occurs mainly in the mitochondria, but there also exists an alternative synthesis route for CDP-diacylglycerol that takes place in the endoplasmic reticulum. This second route may supplement this pathway. All membrane-localized enzymes are coloured dark green in the image. First, dihydroxyacetone phosphate (or glycerone phosphate) from glycolysis is used by the cytosolic enzyme glycerol-3-phosphate dehydrogenase [NAD(+)] to synthesize sn-glycerol 3-phosphate. Second, the mitochondrial outer membrane enzyme glycerol-3-phosphate acyltransferase esterifies an acyl-group to the sn-1 position of sn-glycerol 3-phosphate to form 1-acyl-sn-glycerol 3-phosphate (lysophosphatidic acid or LPA). Third, the enzyme 1-acyl-sn-glycerol-3-phosphate acyltransferase converts LPA into phosphatidic acid (PA or 1,2-diacyl-sn-glycerol 3-phosphate) by esterifying an acyl-group to the sn-2 position of the glycerol backbone. PA is then transferred to the inner mitochondrial membrane to continue cardiolipin synthesis. Fourth, magnesium-dependent phosphatidate cytidylyltransferase catalyzes the conversion of PA into CDP-diacylglycerol. Fifth, CDP-diacylglycerol--glycerol-3-phosphate 3-phosphatidyltransferase synthesizes phosphatidylglycerophosphate (PGP). Sixth, phosphatidylglycerophosphatase and protein-tyrosine phosphatase dephosphorylates PGP to form phosphatidylglycerol (PG). Last, cardiolipin synthase catalyzes the synthesis of cardiolipin by transferring a phosphatidyl group from a second CDP-diacylglycerol to PG. It requires a divalent metal cation cofactor. Newly synthesized cardiolipins undergo remodeling, a process carried out by the enzyme tafazzin. A mutated tafazzin gene disrupts this post-synthetic remodeling and causes Barth syndrome (BTHS), an X-linked human disease (PMID: 16973164). BTHS patients seem to lack acyl specificity and consequently, many potential cardiolipin species can exist (PMID: 16226238).

Reactions:
1. NADH + Dihydroxyacetone phosphate + Hydrogen Ion => NAD + Glycerol 3-phosphate; catalyst: Glycerol-3-phosphate dehydrogenase [NAD(+)], cytoplasmic (GPD1)
2. Isotridecanoyl-CoA + Glycerol 3-phosphate => Coenzyme A + LPA(i-13:0/0:0); catalyst: Glycerol-3-phosphate acyltransferase 1, mitochondrial (GPAM)
3. LPA(i-13:0/0:0) + Isoeicosanoyl-CoA => Coenzyme A + PA(i-13:0/i-20:0); catalyst: 1-acyl-sn-glycerol-3-phosphate acyltransferase epsilon (AGPAT5)
4. Cytidine triphosphate + PA(i-13:0/i-20:0) => CDP-DG(i-13:0/i-20:0) + Pyrophosphate; catalyst: Phosphatidate cytidylyltransferase 2 (CDS2); EC 2.7.7.41
5. CDP-DG(i-13:0/i-20:0) + Glycerol 3-phosphate => Cytidine monophosphate + PGP(i-13:0/i-20:0); catalyst: CDP-diacylglycerol--glycerol-3-phosphate 3-phosphatidyltransferase, mitochondrial (PGS1); EC 2.7.8.5
6. Water + PGP(i-13:0/i-20:0) => PG(i-13:0/i-20:0) + Phosphate; catalyst: Phosphatidylglycerophosphatase and protein-tyrosine phosphatase 1 (PTPMT1)
7. PG(i-13:0/i-20:0) + CDP-DG(i-19:0/a-25:0) => Cytidine monophosphate + CL(i-13:0/i-20:0/i-19:0/a-25:0); catalyst: Cardiolipin synthase (CRLS1)

Linked pathways:
Glycolysis via Dihydroxyacetone phosphate

Proteins:
Phosphatidate cytidylyltransferase 2 (CDS2, O95674); Cardiolipin synthase (CRLS1, Q9UJA2); CDP-diacylglycerol--glycerol-3-phosphate 3-phosphatidyltransferase, mitochondrial (PGS1, Q32NB8); Glycerol-3-phosphate acyltransferase 1, mitochondrial (GPAM, Q9HCL2); Glycerol-3-phosphate dehydrogenase [NAD(+)], cytoplasmic (GPD1, P21695); Phosphatidylglycerophosphatase and protein-tyrosine phosphatase 1 (PTPMT1, Q8WUK0); 1-acyl-sn-glycerol-3-phosphate acyltransferase epsilon (AGPAT5, Q9NUQ2)

Metabolites:
CDP-DG(i-13:0/i-20:0); CDP-DG(i-19:0/a-25:0); CL(i-13:0/i-20:0/i-19:0/a-25:0); Coenzyme A; Cytidine monophosphate; Cytidine triphosphate; Dihydroxyacetone phosphate; Glycerol 3-phosphate; Hydrogen Ion; Isoeicosanoyl-CoA; Isotridecanoyl-CoA; LPA(i-13:0/0:0); NAD; NADH; PA(i-13:0/i-20:0); PG(i-13:0/i-20:0); PGP(i-13:0/i-20:0); Phosphate; Pyrophosphate; Water

References:
PMID 16678169, PMID 21173190, PMID 22409430, PMID 18238778, PMID 16460752, PMID 24549054, PMID 7772607, PMID 14702039, PMID 17974005